Cyanoamino acid metabolism in Stackebrandtia nassauensis (strain DSM 44728 / NRRL B-16338 / NBRC 102104 / LLR-40K-21)
Subsystem of Path2Models BMID000000141084, a genome-scale metabolic model of Stackebrandtia nassauensis (strain DSM 44728 / NRRL B-16338 / NBRC 102104 / LLR-40K-21). It holds 11 reactions and 18 genes.
The model assigns no subsystems; reactions are grouped by the KEGG pathway of their KEGG reaction, so a group may be only a fragment of its pathway. Arrows are two-way because the pipeline did not curate directions.

- (6R)-5,10-methylenetetrahydrofolate + H2O + glycine <-> L-serine + (6S)-5,6,7,8-tetrahydrofolate in the intracellular. 5,10-Methylenetetrahydrofolate:glycine hydroxymethyltransferase (EC 2.1.2.1), encoded by Snas_0231 or Snas_1818 or Snas_4387 or MetaCyc_GHHC_236_MONOMER.
- H2O + gamma-Glutamyl-beta-cyanoalanine <-> H(+) + 3-cyano-L-alaninate + L-glutamate in the intracellular. (5-Glutamyl)-peptide:amino-acid 5-glutamyltransferase (EC 2.3.2.2), encoded by Snas_2288.
- H2O + gamma-glutamyl-beta-aminopropiononitrile <-> β-aminopropionitrile + L-glutamate in the intracellular. gamma-Glutamyl-beta-aminopropiononitrile amidohydrolase (EC 2.3.2.2), encoded by Snas_2288.
- H2O + linamarin <-> beta-D-glucose + 2-hydroxy-2-methylpropanenitrile in the intracellular. RXN-5341.c (EC 3.2.1.21), encoded by Snas_1089 or Snas_2625 or Snas_3248 or Snas_4280 or Snas_5561 or Snas_6279 or MetaCyc_GHHC_4308_MONOMER or MetaCyc_GHHC_6330_MONOMER.
- beta-D-glucose + (2R)-2-hydroxy-2-methylbutanenitrile <-> lotaustralin + H2O in the intracellular. RXN-9674.c (EC 3.2.1.21), encoded by Snas_1089 or Snas_2625 or Snas_3248 or Snas_4280 or Snas_5561 or Snas_6279 or MetaCyc_GHHC_4308_MONOMER or MetaCyc_GHHC_6330_MONOMER.
- H2O + dhurrin <-> beta-D-glucose + (S)-4-hydroxymandelonitrile in the intracellular. RXN-9588.c (EC 3.2.1.-, 3.2.1.21), encoded by Snas_1089 or Snas_2625 or Snas_3248 or Snas_4280 or Snas_5561 or Snas_6279.
- H2O + (R)-amygdalin <-> (R)-prunasin + D-glucopyranose in the intracellular. amygdalin beta-glucosidase (EC 3.2.1.117, 3.2.1.21), encoded by Snas_1089 or Snas_2625 or Snas_3248 or Snas_4280 or Snas_5561 or Snas_6279.
- H2O + (R)-prunasin <-> mandelonitrile + D-glucopyranose in the intracellular. (R)-Prunasin beta-D-glucohydrolase (EC 3.2.1.118, 3.2.1.21), encoded by Snas_1089 or Snas_2625 or Snas_3248 or Snas_4280 or Snas_5561 or Snas_6279.
- formamide + H2O <-> NH4(+) + formate in the intracellular. Formamide amidohydrolase (EC 3.5.1.49), encoded by MetaCyc_GHHC_4954_MONOMER.
- H(+) + diphosphate(3-) + AMP + L-asparagine zwitterion <-> NH4(+) + ATP + L-aspartate(1-) in the intracellular. L-aspartate:ammonia ligase (AMP-forming) (EC 6.3.1.1, 6.3.5.4), encoded by Snas_3049 or MetaCyc_GHHC_4271_MONOMER or MetaCyc_GHHC_3075_MONOMER.
- NH4(+) + L-aspartate(1-) <-> L-asparagine zwitterion + H2O in the intracellular. L-Asparagine amidohydrolase (EC 3.5.1.1, 3.5.1.38, 3.5.5.4), encoded by Snas_3049 or MetaCyc_GHHC_6174_MONOMER.

Genes: Snas_0231, Snas_1818, Snas_4387, MetaCyc_GHHC_236_MONOMER, Snas_2288, Snas_1089, Snas_2625, Snas_3248, Snas_4280, Snas_5561, Snas_6279, MetaCyc_GHHC_4308_MONOMER, MetaCyc_GHHC_6330_MONOMER, Snas_3049, MetaCyc_GHHC_4271_MONOMER, MetaCyc_GHHC_3075_MONOMER, MetaCyc_GHHC_6174_MONOMER, MetaCyc_GHHC_4954_MONOMER